One subsystem of AGORA2 Helicobacter pylori UM034, a genome-scale metabolic model of Helicobacter pylori UM034, version 2.01: 4 reactions and 1 gene.
Reactions are grouped by the subsystem they have in other AGORA2 strains.

1. GD1b synthase
   CMP-N-acetyl-beta-neuraminate(2-) + ganglioside GM1 <-> CMP + GD1b + proton  (cytoplasm)
   Genes: H267_RS0106260

2. GD2 synthase
   N-Acetyl-D-galactosaminyl-1,4-beta-N-acetylneuraminyl-2,3-alpha-D- galactosyl-1,4-beta-D-glucosylceramide + CMP-N-acetyl-beta-neuraminate(2-) <-> CMP + GD2 + proton  (cytoplasm)
   Genes: H267_RS0106260

3. GQ1 synthase
   CMP-N-acetyl-beta-neuraminate(2-) + GT1a <-> CMP + GQ1 + proton  (cytoplasm)
   Genes: H267_RS0106260

4. GT1b synthase
   CMP-N-acetyl-beta-neuraminate(2-) + N-acetylneuraminosyl-D-galactosyl-N-acetyl-D-galactosaminyl-(N-acetylneuraminosyl)-D-galactosyl-D-glucosylceramide dianion <-> CMP + GT1b + proton  (cytoplasm)
   Genes: H267_RS0106260

Subsystem: O-glycan degradation